fuc101 (y1zh2/the-GEM-of-Kosakonia): Redox Metabolism
Organism: an organism or community that the file does not name
3 reactions and 3 genes.
The model file names no subsystems; reactions are grouped by the subsystem or pathway that their identifiers have in BiGG, VMH, KEGG or MetaCyc, so a group may be only a fragment of its pathway.

1. Aldehyde dehydrogenase  formaldehyde  NAD, EC 1.2.1.46
   Formaldehyde + H2O + NAD+ -> Formate + 2 H+ + NADH  (cytosol)
   Genes: orf00048 or orf02909

2. CMCBTFU
   Iron(III) chelated carboxymycobactin T (R=8 carbon, final carbon is carboxyl group) -> Carboxymycobactin T (R=8 carbon, final carbon is carboxyl group) + Iron (Fe3+) + H+  (cytosol)
   Genes: orf01017

3. CMCBTFL
   Carboxymycobactin T (R=8 carbon, final carbon is carboxyl group) [cytosol] + Iron (Fe3+) [extracellular space] -> 铁(III)羧霉菌素B [cytosol]
   Genes: orf01017

Genes: orf00048, orf02909, orf01017